One subsystem of 1891207.3 (emmamglass/ProbioticsAndWomensHealth), a genome-scale metabolic model of Thaumasiovibrio subtropicus: 15 reactions and 19 genes.
The model file names no subsystems; reactions are grouped by the subsystem or pathway that their identifiers have in BiGG, VMH, KEGG or MetaCyc, so a group may be only a fragment of its pathway.
Identifiers like hpel:HZS54_19520 are KEGG genes, often of other species, which seem to stand in for this genome's matching genes.

- 2-Dehydro-3-deoxy-D-xylonate → 2,5-Dioxopentanoate + H2O in the cytosol. 2-dehydro-3-deoxy-D-arabinonate hydro-lyase (2,5-dioxopentanoate-forming) (EC 4.2.1.141), encoded by hpel:HZS54_19520.
- 2,5-Dioxopentanoate + H2O + NADP ⇌ NADPH + 2-Oxoglutarate + 2 H+ in the cytosol. 2,5-dioxopentanoate:NADP+ 5-oxidoreductase (EC 1.2.1.26, 1.2.1.3), encoded by vni:VIBNI_A2750.
- beta-D-Glucuronic acid ⇌ D-Fructuronate in the cytosol. D-glucuronate aldose-ketose-isomerase (EC 5.3.1.12), encoded by pgb:H744_1c1131 or pgb:H744_1c1622.
- D-Mannonate + NAD ⇌ NADH + H+ + D-Fructuronate in the cytosol. D-Mannonate:NAD+ 5-oxidoreductase (EC 1.1.1.57), encoded by ppr:PBPRB1880.
- galacturonate ⇌ D-Tagaturonate in the cytosol. D-Galacturonate aldose-ketose-isomerase (EC 5.3.1.12), encoded by pgb:H744_1c1131 or pgb:H744_1c1622.
- alpha-L-Arabinose ⇌ L-Ribulose in the cytosol. L-Arabinose aldose-ketose-isomerase (EC 5.3.1.4), encoded by cohn:KCTCHS21_59690.
- Glucose-1-phosphate + UTP ⇌ PPi + UDP-glucose in the cytosol. GALU (EC 2.7.7.9), encoded by pgb:H744_2c2840 or dao:Desac_2149 or pgb:H744_2c2782.
- beta-D-Xylose + NADP ⇌ D-Xylonolactone + NADPH + H+ in the cytosol. D-xylose:NADP+ 1-oxidoreductase (EC 1.1.1.179), encoded by pkb:B4V02_20495.
- 3-keto-L-gulonate-6-phosphate + H+ → L-Xylulose 5-phosphate + CO2 in the cytosol. 3-dehydro-L-gulonate-6-phosphate carboxy-lyase (EC 4.1.1.85), encoded by vsh:BSZ05_17840.
- L-ribulose-5-phosphate ⇌ L-Xylulose 5-phosphate in the cytosol. Ribulose Phosphate 3 Epimerase (EC 5.-.-.-, 5.1.3.1, 5.1.3.22), encoded by vow:A9237_26465.
- D-Lyxitol + NAD ⇌ D-Lyxulose + NADH + H+ in the cytosol. D-arabinitol:NAD 4-oxidoreductase (EC 1.1.1.11), encoded by vni:VIBNI_A1685 or psts:E05_23030.
- 2-Dehydro-3-deoxy-D-xylonate ⇌ Glycolaldehyde + Pyruvate in the cytosol. 2-Dehydro-3-Deoxy-D-Pentonate Glycolaldehyde-Lyase (Pyruvate-Forming) (EC 4.1.2.28), encoded by est:DN752_12410.
- L-ribulose-5-phosphate ⇌ D-Xylulose5-phosphate in the cytosol. L-ribulose-5-phosphate 4-epimerase (EC 5.1.3.4), encoded by vvy:VVA1606.
- D-Mannonate → H2O + 2-keto-3-deoxygluconate in the cytosol. D-mannonate hydro-lyase (EC 4.2.1.8), encoded by vvl:VV93_v1c44580.
- 2-keto-3-deoxygluconate + NAD ⇌ 2,5-Diketo-3-deoxy-D-gluconate + NADH + H+ in the cytosol. 2-Dehydro-3-deoxy-D-gluconate:NAD+ 5-oxidoreductase (EC 1.1.1.125, 1.1.1.127), encoded by pgb:H744_1c1630 or vas:GT360_21515.

Genes: hpel:HZS54_19520, pgb:H744_1c1131, pgb:H744_1c1622, cohn:KCTCHS21_59690, pgb:H744_1c1630, vas:GT360_21515, ppr:PBPRB1880, pgb:H744_2c2840, dao:Desac_2149, pgb:H744_2c2782, vni:VIBNI_A2750, pkb:B4V02_20495, vsh:BSZ05_17840, vni:VIBNI_A1685, psts:E05_23030, est:DN752_12410, vow:A9237_26465, vvy:VVA1606, vvl:VV93_v1c44580

Subsystem: Pentose and glucuronate interconversions